L-arginine biosynthesis I (via L-ornithine) in an organism or community that the file does not name
Subsystem of Muricauda_eckloniae (AuReMe/HoloInteract), a genome-scale metabolic model of an organism or community that the file does not name. It holds 6 reactions and 13 genes.
The model file names no subsystems; reactions are grouped by the subsystem or pathway that their identifiers have in BiGG, VMH, KEGG or MetaCyc, so a group may be only a fragment of its pathway.

reaction | equation | compartment | EC | gene rule | PMID
L-Citrulline:L-aspartate ligase (AMP-forming) | L-aspartate + L-citrulline + ATP -> H+ + L-arginino-succinate + diphosphate + AMP | cytosol | - | (BSI__Clin_U_DA1__k141_60529_211) or (BSI__Clin_U_DA1__k141_60529_424) | -
N-(L-Argininosuccinate) arginie-lyase | L-arginino-succinate <-> L-arginine + fumarate | cytosol | - | (BSI__Clin_U_DA1__k141_60529_434) or (BSI__Clin_U_DA1__k141_60529_201) | -
N2-Acetyl-L-ornithine amidohydrolase | N-acetyl-L-ornithine + H2O <-> L-ornithine + acetate | cytosol | - | (BSI__Clin_U_DA1__k141_60529_432) or (BSI__Clin_U_DA1__k141_60529_203) | -
ATP:N-acetyl-L-glutamate 5-phosphotransferase | N-acetyl-L-glutamate + ATP <-> N-acetylglutamyl-phosphate + ADP | cytosol | - | (BSI__Clin_U_DA1__k141_60529_431) or (BSI__Clin_U_DA1__k141_60529_204) | -
N-Acetyl-L-glutamate-5-semialdehyde:NADP+ 5-oxidoreductase | N-acetyl-L-glutamate 5-semialdehyde + NADP+ + phosphate <-> H+ + N-acetylglutamyl-phosphate + NADPH | cytosol | - | (BSI__Clin_U_DA1__k141_60529_425) or (BSI__Clin_U_DA1__k141_60529_210) | -
N2-Acetyl-L-ornithine:2-oxoglutarate aminotransferase | N-acetyl-L-ornithine + 2-oxoglutarate <-> L-glutamate + N-acetyl-L-glutamate 5-semialdehyde | cytosol | - | (BSI__Clin_U_DA1__k141_60529_427) or (BSI__Clin_U_DA1__k141_60529_208) or (BSI__Clin_U_DA1__k141_137024_200) | -